Model Exported from COBRA Toolbox (hongzhonglu/yeast_GEM_multi_omics_analysis): Sphingolipid metabolism
Organism: Saccharomyces cerevisiae S288C
13 reactions and 5 genes.

1. ceramide-1 hydroxylase (24C)
   ceramide-1 (C24) + H+ + NADPH + oxygen → ceramide-2 (C24) + H2O + NADP(+)  (cytoplasm)
   Genes: SUR2

2. ceramide-3 synthase (24C)
   ceramide-2 (C24) + H+ + NADPH + oxygen → ceramide-3 (C24) + H2O + NADP(+)  (cytoplasm)
   Genes: SCS7

3. ceramide-4 synthase (24C)
   ceramide-3 (C24) + H+ + NADPH + oxygen → ceramide-4 (C24) + H2O + NADP(+)  (cytoplasm)
   Genes: SCS7

4. ceramide-1 hydroxylase (24C)
   ceramide-1 (C24) + H+ + NADPH + oxygen → ceramide-2' (C24) + H2O + NADP(+)  (cytoplasm)
   Genes: SCS7

5. ceramide-1 hydroxylase (26C)
   ceramide-1 (C26) + H+ + NADPH + oxygen → ceramide-2 (C26) + H2O + NADP(+)  (cytoplasm)
   Genes: SUR2

6. ceramide-3 synthase (26C)
   ceramide-2 (C26) + H+ + NADPH + oxygen → ceramide-3 (C26) + H2O + NADP(+)  (cytoplasm)
   Genes: SCS7

7. ceramide-4 synthase (26C)
   ceramide-3 (C26) + H+ + NADPH + oxygen → ceramide-4 (C26) + H2O + NADP(+)  (cytoplasm)
   Genes: SCS7

8. ceramide-1 hydroxylase (26C)
   ceramide-1 (C26) + H+ + NADPH + oxygen → ceramide-2' (C26) + H2O + NADP(+)  (cytoplasm)
   Genes: SCS7

9. Phytosphingosine phosphate lyase
   phytosphingosine 1-phosphate → 2-hydroxyhexadecanal + O-phosphoethanolamine  (cytoplasm)
   Genes: DPL1

10. sphinganine phosphate lyase
   sphinganine 1-phosphate → hexadecanal + O-phosphoethanolamine  (cytoplasm)
   Genes: DPL1

11. sphingoid base-phosphate phosphatase (phytosphingosine 1-phosphate)
   H2O + phytosphingosine 1-phosphate → phosphate + phytosphingosine  (cytoplasm)
   Genes: LCB3 or YSR3

12. sphingoid base-phosphate phosphatase (sphinganine 1-phosphatase)
   H2O + sphinganine 1-phosphate → phosphate + sphinganine  (cytoplasm)
   Genes: LCB3 or YSR3

13. phytosphingosine synthesis
   H+ + NADPH + oxygen + sphinganine → H2O + NADP(+) + phytosphingosine  (cytoplasm)
   Genes: SUR2
   Note: MetaNetX ID curated (PR #220) | alternative MetaNetX ID MNXR110321 (PR #220)

Genes: SUR2, SCS7, DPL1, LCB3, YSR3